One subsystem of AGORA2 Escherichia coli DEC10D, a genome-scale metabolic model of Escherichia coli DEC10D, version 2.01: 21 reactions and 14 genes.

1. adenosylcobinamide amidohydrolase, EC 3.5.1.90
   adenosyl-cobyric acid + 1-Aminopropan-2-ol ⇌ Adenosyl cobinamide + H2O  (cytosol)
   Genes: WP_001307158.1
   MetaNetX MNXR81558

2. Adenosyl cobinamide kinase, EC 2.7.1.156
   Adenosyl cobinamide + ATP → Adenosyl cobinamide phosphate + ADP + H+  (cytosol)
   Genes: BE96_RS13310 or (WP_000951783.1 or BE96_RS27800)
   MetaNetX MNXR81559

3. Adenosyl cobinamide phosphate guanyltransferase, EC 2.7.1.156
   Adenosyl cobinamide phosphate + GTP + H+ → Adenosine-GDP-cobinamide + Diphosphate  (cytosol)
   Genes: 868183.3.2661_35.peg
   MetaNetX MNXR356

4. Adenosylcobalamin 5-phosphate synthase, EC 3.1.3.73
   Adenosine-GDP-cobinamide + N1-(alpha-D-ribosyl)-5,6-dimethylbenzimidazole → Adenosylcobalamin + GMP + H+  (cytosol)
   Genes: 868183.3.2660_37.peg
   MetaNetX MNXR81563

5. cob(I)alamin adenosyltransferase, EC 2.5.1.17
   ATP + Cob(I)alamin + H+ ⇌ Adenosylcobalamin + triphosphate(5-)  (cytosol)
   MetaNetX MNXR81874

6. Cobinamide adenyltransferase, EC 2.5.1.17
   ATP + Cobinamide + H+ ⇌ Adenosyl cobinamide + triphosphate(5-)  (cytosol)
   Genes: BE96_RS08575
   MetaNetX MNXR81868

7. Adenosyl cobinamide kinase (GTP), EC 2.7.1.156
   Adenosyl cobinamide + GTP → Adenosyl cobinamide phosphate + GDP + H+  (cytosol)
   Genes: BE96_RS13310 or (BE96_RS27800 or WP_000951783.1)
   MetaNetX MNXR85460

8. adenosylcobinamide-phosphate synthase, EC 6.3.1.10
   adenosyl-cobyric acid + 1-Aminopropan-2-ol + ATP → Adenosyl cobinamide + ADP + H+ + phosphate  (cytosol)
   Genes: 868183.3.1482.peg
   MetaNetX MNXR81553

9. adenosylcobinamide-phosphate synthase, EC 6.3.1.10
   adenosyl-cobyric acid + D-1-Aminopropan-2-ol O-phosphate + ATP → Adenosyl cobinamide phosphate + ADP + H+ + phosphate  (cytosol)
   Genes: 868183.3.1482.peg
   MetaNetX MNXR469

10. precorrin-4 C11-methyltransferase, EC 2.1.1.133
   S-Adenosyl-L-methionine + cobalt-precorrin 4 → S-Adenosyl-L-homocysteine + cobalt-precorrin 5 + H+  (cytosol)
   MetaNetX MNXR68568

11. S adenosyl L methionine precorrin 1 C methyltransferase
   S-Adenosyl-L-methionine + Precorrin 1 ⇌ S-Adenosyl-L-homocysteine + dihydrosirohydrochlorin  (cytosol)
   Genes: BE96_RS24375
   MetaNetX MNXR6043

12. S adenosyl L methionine uroporphyrinogen III C methyltransferase
   S-Adenosyl-L-methionine + Uroporphyrinogen III ⇌ S-Adenosyl-L-homocysteine + H+ + Precorrin 1  (cytosol)
   Genes: BE96_RS24375
   MetaNetX MNXR5475

13. sirohydrochlorin dehydrogenase (NAD), EC 1.3.1.76, 2.1.1.107
   dihydrosirohydrochlorin + NAD+ → H+ + NADH + sirohydrochlorin  (cytosol)
   Genes: 868183.3.4895_1.peg or 868183.3.4895_1.peg
   MetaNetX MNXR69898

14. sirohydrochlorin ferrochelatase, EC 2.1.1.107, 1.3.1.76, 4.99.1.4
   Fe2+ + sirohydrochlorin → 3 H+ + Siroheme  (cytosol)
   Genes: BE96_RS24375
   MetaNetX MNXR69900

15. precorrin-5 C1-methyltransferase, EC 2.1.1.-
   S-Adenosyl-L-methionine + cobalt-precorrin 5 + H2O → Acetaldehyde + S-Adenosyl-L-homocysteine + cobalt-precorrin 6 + H+  (cytosol)
   MetaNetX MNXR68569

16. Oxygen Independent coproporphyrinogen-III oxidase, EC 1.3.99.22
   2 S-Adenosyl-L-methionine + Coproporphyrinogen III → 2 CO2 + 2 5-Deoxyadenosine + 2 L-methionine + Protoporphyrinogen IX  (cytosol)
   Genes: BE96_RS22665
   MetaNetX MNXR1273

17. protoporphyrinogen oxidase (anaerobic), EC 1.3.3.4
   3 Fumarate + Protoporphyrinogen IX → Protoporphyrin + 3 Succinate  (cytosol)
   Genes: BE96_RS01035
   MetaNetX MNXR69778

18. cob(II)yrinic acid a,c-diamide reductase, EC 1.16.8.1
   2 Cob(II)yrinate a,c diamide + NADH → 2 Cob(I)yrinate a,c diamide + H+ + NAD+  (cytosol)
   MetaNetX MNXR71302

19. cob(I)yrinic acid a,c-diamide adenosyltransferase, EC 2.5.1.17
   ATP + Cob(I)yrinate a,c diamide + H+ → Adenosyl cobyrinate diamide + triphosphate(5-)  (cytosol)
   Genes: 868183.3.1700_31.peg
   MetaNetX MNXR82082

20. L threonine kinase, EC 2.7.1.177
   ATP + L-threonine → ADP + H+ + L-Threonine O-3-phosphate  (cytosol)
   MetaNetX MNXR27465

21. alpha-ribazole 5-phosphate phosphatase, EC 3.1.3.-
   N1-(5-Phospho-alpha-D-ribosyl)-5,6-dimethylbenzimidazole + H2O → phosphate + N1-(alpha-D-ribosyl)-5,6-dimethylbenzimidazole  (cytosol)
   Genes: BE96_RS03665
   MetaNetX MNXR4671

Genes: 868183.3.2661_35.peg, WP_001307158.1, 868183.3.1482.peg, BE96_RS13310, WP_000951783.1, BE96_RS27800, 868183.3.2660_37.peg, BE96_RS08575, BE96_RS22665, 868183.3.1700_31.peg, BE96_RS24375, BE96_RS01035, BE96_RS03665, 868183.3.4895_1.peg

Subsystem: Vitamin B12 metabolism